Glycerolipid metabolism in Gardnerella vaginalis
Subsystem of 2702.191 (emmamglass/PATHGENN), a genome-scale metabolic model of Gardnerella vaginalis. It holds 6 reactions and 7 genes.
The model file names no subsystems; reactions are grouped by the subsystem or pathway that their identifiers have in BiGG, VMH, KEGG or MetaCyc, so a group may be only a fragment of its pathway.
Gene identifiers with a prefix, such as ctet:BN906_02139, appear to be sequence matches in KEGG and can belong to other species.

- Diglucosyl-diacylglycerol + Phosphatidylglycerol ⇌ Glycerophosphoglycoglycerolipid + 1,2-Diacyl-sn-glycerol in the cytosol. Phosphatidylglycerol:Membrane-Derived-Oligosaccharide-D-Glucose Glycerophosphotransferase (EC 2.7.8.20), encoded by ctet:BN906_02139.
- 1,2-Diacyl-sn-glycerol + ATP ⇌ 1,2-diacyl-sn-glycerol 3-phosphate + ADP + H+ in the cytosol. ATP:1,2-diacylglycerol 3-phosphotransferase (EC 2.7.1.107), encoded by apr:Apre_0330 or bdn:BBDE_0462.
- H2O + 1,2-Diacyl-sn-glycerol ⇌ Glyceride + Carboxylic acid + H+ in the cytosol. Diacylglycerol Acylhydrolase (EC 3.1.1.3, 3.1.1.79), encoded by pbw:D172_005850.
- UDP-glucose + 1,2-Diacyl-sn-glycerol ⇌ Glcbeta1->3acyl2Gro + UDP in the cytosol. UDPglucose:1,2-diacylglycerol 3-D-glucosyltransferase (EC 2.4.1.157, 2.4.1.336), encoded by gvg:HMPREF0421_20434.
- Glycerol-3-phosphate + H2O → Glycerol + Phosphate in the cytosol. Sn-Glycerol-3-Phosphate Phosphohydrolase (EC 3.1.3.21), encoded by goq:ACH46_11765 or gvh:HMPREF9231_0959.
- Triglyceride + H2O ⇌ 1,2-Diacyl-sn-glycerol + Fatty acid + H+ in the cytosol. Triacylglycerol acylhydrolase (EC 3.1.1.3), encoded by pbw:D172_005850.